Lysine metabolism in an organism or community that the file does not name
Subsystem of CA2 (SystemsBioinformatics/pub-data), a genome-scale metabolic model of an organism or community that the file does not name. It holds 17 reactions and 9 genes.
The model file names no subsystems; reactions are grouped by the subsystem or pathway that their identifiers have in BiGG, VMH, KEGG or MetaCyc, so a group may be only a fragment of its pathway.

1. Lysine oxygenase (R_LYSMO), EC 1.13.12.2
   O2 + L-Lysine -> H2O + H+ + CO2 + 5-Aminopentanamide  (cytosol)
   Note: RHEA: 14601;14602;14603;14604
BioCyc: META:LYSINE-2-MONOOXYGENASE-RXN
MetaNetX (MNX) Equation: MNXR3347
KEGG Reaction: R00449

2. APENTAMAH (R_APENTAMAH), EC 3.5.1.30
   H2O + 5-Aminopentanamide -> 5-Aminopentanoate + Ammonia  (cytosol)
   Note: RHEA: 15677;15678;15679;15680
BioCyc: META:5-AMINOPENTANAMIDASE-RXN
MetaNetX (MNX) Equation: MNXR739
KEGG Reaction: R02273

3. 5-aminopentanoate:2-oxoglutarate aminotransferase (R_APTNAT), EC 2.6.1.48
   2-Oxoglutarate + 5-Aminopentanoate <-> L-Glutamate + 5-Oxopentanoate  (cytosol)
   Note: BioCyc: META:VAGL-RXN
MetaNetX (MNX) Equation: MNXR30727
KEGG Reaction: R02274
RHEA: 10212;10213;10214;10215
UniPathway Reaction: UCR02274;UER00845

4. 2 aminoadipate transaminase (R_AATA), EC 2.6.1.39
   L-Glutamate + 2 Oxoadipate <-> 2-Oxoglutarate + L 2 Aminoadipate  (cytosol)
   Note: BioCyc: META:2-AMINOADIPATE-AMINOTRANSFERASE-RXN
MetaNetX (MNX) Equation: MNXR30562
KEGG Reaction: R01939
RHEA: 12601;12602;12603;12604
UniPathway Reaction: UCR01939;UER00031;UER00838

5. D Lysine2 oxoglutarate aminotransferase (R_DLYSOXGAT)
   2-Oxoglutarate + D-Lysine <-> D-Glutamate + 6-Amino-2-oxohexanoate  (cytosol)
   Genes: BP2858
   Note: RHEA: 30875;30876;30877;30878
MetaNetX (MNX) Equation: MNXR1619

6. PPD2CSPp spontaneous cyclization reaction (R_AOXHEXCYCL)
   6-Amino-2-oxohexanoate <-> H2O + Delta1-Piperideine-2-carboxylate  (cytosol)
   Note: RHEA: 31067;31068;31069;31070
BioPath Reaction: RXN00360
MetaNetX (MNX) Equation: MNXR68367
KEGG Reaction: R04175
BioCyc: META:RXN-8172

7. L PipecolateNADP 2 oxidoreductase (R_1PPDCRc), EC 1.5.1.21
   H+ + NADPH + Delta1-Piperideine-2-carboxylate -> NADP+ + L-Pipecolate  (cytosol)
   Genes: BP2521
   Note: BioCyc: META:RXN-8166
BioPath Reaction: RXN01360
MetaNetX (MNX) Equation: MNXR68119
RHEA: 12524;12525;12526;12527
KEGG Reaction: R02203

8. L Pipecolateoxygen 1 6 oxidoreductase (R_LPCOXc), EC 1.5.3.7
   O2 + L-Pipecolate -> Hydrogen peroxide + H+ + 2,3,4,5-Tetrahydropyridine-2-carboxylate  (cytosol)
   Genes: BP0543
   Note: RHEA: 11992;11993;11994;11995
BioCyc: META:L-PIPECOLATE-OXIDASE-RXN
MetaNetX (MNX) Equation: MNXR3261
KEGG Reaction: R02204

9. AAPSAS (R_AADSACYCL), EC 1.2.1.31, 1.4.1.18
   H2O + H+ + 2,3,4,5-Tetrahydropyridine-2-carboxylate <-> L 2 Aminoadipate 6 semialdehyde  (cytosol)

10. L-aminoadipate-semialdehyde dehydrogenase (NADH) (R_AASAD3), EC 1.2.1.31
   H2O + NAD+ + L 2 Aminoadipate 6 semialdehyde -> 2 H+ + NADH + L 2 Aminoadipate  (cytosol)
   Note: BioCyc: META:ALLYSINE-DEHYDROG-RXN
BioPath Reaction: RXN00722
MetaNetX (MNX) Equation: MNXR68238
KEGG Reaction: R03102
RHEA: 12308;12309;12310;12311
UniPathway Reaction: UCR03102;UER00985

11. D Lysinepyruvate aminotransferase (R_DLYSPYRAT)
   Pyruvate + D-Lysine <-> D-Alanine + 6-Amino-2-oxohexanoate  (cytosol)
   Genes: BP2858
   Note: MetaNetX (MNX) Equation: MNXR1620

12. Glutarate-semialdehyde:NAD+ oxidoreductase (R_OXPTNDH), EC 1.2.1.20
   H2O + NAD+ + 5-Oxopentanoate -> 2 H+ + NADH + Glutarate  (cytosol)
   Genes: BP1976 or BP2757
   Note: BioCyc: META:GLUTARATE-SEMIALDEHYDE-DEHYDROGENASE-RXN
MetaNetX (MNX) Equation: MNXR4009
KEGG Reaction: R02401
RHEA: 12064;12065;12066;12067
UniPathway Reaction: UCR02401;UER00846

13. Glutaryl-CoA synthetase (R_GLCOAS), EC 6.2.1.6
   ATP + CoA + Glutarate -> ADP + Phosphate + Glutaryl-CoA  (cytosol)
   Genes: BP0661
   Note: RHEA: 14169;14170;14171;14172
BioCyc: META:GLUTARATE--COA-LIGASE-RXN
MetaNetX (MNX) Equation: MNXR2669
KEGG Reaction: R02402

14. Glutaryl-CoA dehydrogenase (citosol) (R_GLUTCOADHc), EC 1.3.99.7
   H+ + FAD + Glutaryl-CoA -> CO2 + FADH2 + Crotonoyl-CoA  (cytosol)
   Genes: BP1537
   Note: RHEA: 13389;13390;13391;13392;30847;30848;30849;30850
MetaNetX (MNX) Equation: MNXR83034
KEGG Reaction: R02487

15. Lysine racemase (R_LYSRC), EC 5.1.1.9
   L-Lysine <-> D-Lysine  (cytosol)
   Note: RHEA: 22864;22865;22866;22867
BioCyc: META:LYSINE-RACEMASE-RXN
MetaNetX (MNX) Equation: MNXR3352
KEGG Reaction: R00460

16. 2 Oxoadipatelipoamde 2 oxidoreductase decarboxylating and acceptor succinylating (R_OXOADLR), EC 1.2.4.2
   H+ + 2 Oxoadipate + Lipoamide -> CO2 + S-Glutaryldihydrolipoamide  (cytosol)
   Genes: BP1125
   Note: MetaNetX (MNX) Equation: MNXR69602

17. Glutaryl CoAdihydrolipoamide S succinyltransferase (R_GLCOASYNT), EC 2.3.1.61
   CoA + S-Glutaryldihydrolipoamide -> Dihydrolipoamide + Glutaryl-CoA  (cytosol)
   Genes: BP1124
   Note: MetaNetX (MNX) Equation: MNXR69152

Genes: BP2521, BP2858, BP0661, BP1124, BP1537, BP0543, BP1125, BP1976, BP2757